AC (cumbof/muODE): tetrahydromethanopterin biosynthesis
Organism: an organism or community that the file does not name
4 reactions and 2 genes.

reaction | equation | compartment | EC | gene rule | PMID
rxn02504_c0: 2-amino-4-hydroxy-6-(D-erythro-1,2,3-trihydroxypropyl)-7,8-dihydropteridine glycolaldehyde-lyase | Dihydroneopterin → Glycolaldehyde + 6-hydroxymethyl dihydropterin | cytosol | 4.1.2.25 | CP102254_1_854 | -
rxn02503_c0: ATP:2-amino-4-hydroxy-6-hydroxymethyl-7,8-dihydropteridine 6'-pyrophosphotransferase | ATP + 6-hydroxymethyl dihydropterin → H+ + AMP + 2-Amino-4-hydroxy-6-hydroxymethyl-7-8-dihydropteridinediphosphate | cytosol | 2.7.6.3 | CP102254_1_854 | -
rxn45543_c0: 2-amino-4-hydroxy-6-hydroxymethyldihydropteridine diphosphokinase | ATP + 2-amino-6-[1-hydroxyethyl]-7-methyl-7,8-dihydropterin → 2 H+ + AMP + [1-(2-amino-7-methyl-4-oxo-7,8-dihydro-3H-pteridin-6-yl)]ethyl diphosphate | cytosol | 2.7.6.3 | CP102254_1_854 | -
rxn46822_c0: 7,8-dihydropterin-6-yl-methyl-4-(?-D-ribofuranosyl)aminobenzene 5'-phosphate synthase | [1-(2-amino-7-methyl-4-oxo-7,8-dihydro-3H-pteridin-6-yl)]ethyl diphosphate + (1S)-1-(4-aminophenyl)-1,4-anhydro-5-O-phosphonato-D-ribitol → PPi + [1-(2-amino-7-methyl-4-oxo-7,8-dihydro-3H-pteridin-6-yl)]ethyl-4-(beta-D-ribofuranosyl)aminobenzene 5'-phosphate | cytosol | 2.5.1.105 | CP102254_1_2718 | -